Recon3D (draeger-lab/ModelPolisher): Vitamin A metabolism
Organism: Homo sapiens
47 reactions and 41 genes.

reaction | equation | compartment | EC | gene rule | PMID
Beta-Carotene Dioxygenase | Oxygen + Beta-Carotene => 2 Retinal | cytosol | 1.14.99.36 | BCO1 | 10799297, 11401432, 1503811
Retinal Dehydrogenase | H2O + NAD+ + Retinal => 2 H+ + NADH + All-Trans-Retinoate | cytosol | 1.2.1.36 | - | 1503811
4-Oxo-Retinoic Acid Formation (Oxidation) | Oxygen + 2 All-Trans-Retinoate => 2 4-Oxo-13-Cis-Retinoate | cytosol | - | - | 1503811
13-Cis-4-Oxo-Retinoic Acid Isomerase | 4-Oxo-13-Cis-Retinoate <=> 13-Cis-Oxo-Retinoic Acid | cytosol | 1.2.1.36 | - | 1503811
Retinoic Acid Hydroxylation (P450) | Oxygen + H+ + NADPH + All-Trans-Retinoate => H2O + NADP+ + 4 Hydroxy Retinoic Acid | cytosol | 1.14.14.1 | - | 1503811
13-Cis-Retinoic Acid Isomerase | All-Trans-Retinoate <=> 13-Cis-Retinoate | cytosol | - | GSTM1 or GSTM1 | 1503811, 9677409, 9806904
13-Cis-4-Oxo-Retinoic Acid Formation (Oxidation) | Oxygen + 2 13-Cis-Retinoate => 2 13-Cis-Oxo-Retinoic Acid | cytosol | - | - | 1503811
Glucuronosyltransferase | Uridine-5'-Diphosphate-Glucuronate + 13-Cis-Retinoate => Uridine Diphosphate + 13-Cis-Retinoyl Glucuronide | cytosol | 2.4.1.17 | UGT1A1 | 10702251
RE2658 | All-Trans-Retinoate <=> 9-Cis-Retinoate | cytosol | - | - | 9647871
Retinal Dehydrogenase (NADPH) | H2O + NADP+ + Retinal => 2 H+ + NADPH + All-Trans-Retinoate | cytosol | 1.2.3.1 | - | 1503811
Retinal Isomerase (11-Cis) | Retinal <=> 11-Cis-Retinal | cytosol | 5.2.1.3 | - | 1503811
Retinol Dehydrogenase (11-Cis, NADH) | NAD+ + 11-Cis-Retinol <=> H+ + NADH + 11-Cis-Retinal | cytosol | 1.1.1.105 | RDH5 | 12226107, 1503811, 7836368
Retinal Isomerase (9-Cis) | Retinal <=> All-Trans-Retinal | cytosol | 5.2.1.3 | - | 1503811
Retinol Dehydrogenase (9-Cis, NADH) | NAD+ + 9-Cis-Retinol <=> H+ + NADH + All-Trans-Retinal | cytosol | 1.1.1.105 | RDH5 | 12226107, 1503811, 7836368, 9115228
Retinol Dehydrogenase (All-Trans) | NAD+ + Retinol <=> H+ + NADH + Retinal | cytosol | 1.1.1.105 | RDH5 or RDH16 | 10329026, 12226107, 12534290, 1503811
HMR 6672 | 13-Cis-Retinal <=> Retinal | cytosol | 5.1.3.2 | - | 9647871
Retinyl Ester Hydrolase (9-Cis), Extracellular | H2O + Fatty Acid 9-Cis-Retinol => H+ + 9-Cis-Retinol + R Total 2 Position | extracellular space | 2.7.1.47 | - | 1503811
Retinyl Ester Hydrolase (11-Cis), Extracellular | H2O + Fatty Acid 11-Cis-Retinol => H+ + 11-Cis-Retinol + R Total 2 Position | extracellular space | 1.1.1.105 | - | 1503811
Retinyl Ester Hydrolase, Extracellular | H2O + Fatty Acid Retinol => H+ + Retinol + R Total 2 Position | extracellular space | 1.1.1.105 | - | 1503811
NADP-Retinol Dehydrogenase | NADP+ + Retinol => H+ + NADPH + Retinal | endoplasmic reticulum | 1.1.1.300 | RDH11 or DHRS9 or RDH8 or RDH10 or RDH12 or DHRS3 | -
RE2651 | Retinal <=> All-Trans-Retinal | endoplasmic reticulum | 2.5.1.18 | - | 9647871
Retinal Dehydrogenase | H2O + NAD+ + All-Trans-Retinal <=> 2 H+ + NADH + 9-Cis-Retinoate | endoplasmic reticulum | 1.2.1.36 | - | 10559215, 11007799, 11279029
RE2658 | All-Trans-Retinoate <=> 9-Cis-Retinoate | endoplasmic reticulum | 3.2.1.31 | - | 9647871
RE2655 | Retinal <=> 13-Cis-Retinal | endoplasmic reticulum | 1.6.5.5 | - | 9647871
Retinal Dehydrogenase | H2O + NAD+ + 13-Cis-Retinal <=> 2 H+ + NADH + 13-Cis-Retinoate | endoplasmic reticulum | 1.2.1.36 | - | 10559215, 11007799
UDP-Glucuronosyltransferase 1-10 Precursor, Microsomal (13-Cis) | 13-Cis-Retinoate + Uridine-5'-Diphosphate-Glucuronate => Uridine Diphosphate + 13-Cis-Retinoyl Glucuronide | endoplasmic reticulum | 2.4.1.17 | UGT1A8 or UGT1A10 or UGT1A9 or UGT2B11 or UGT2B17 or UGT2B4 or UGT1A6 or UGT1A4 or UGT1A3 or UGT1A5 or UGT2B10 or UGT2B15 or UGT2B28 or UGT1A7 or UGT1A1 | 14704335, 1503811
RE2659 | All-Trans-Retinoate <=> 13-Cis-Retinoate | endoplasmic reticulum | 3.2.1.31 | - | 9647871
Retinal Dehydrogenase | H2O + NAD+ + 13-Cis-Retinal <=> 2 H+ + NADH + All-Trans-Retinoate | endoplasmic reticulum | 1.2.1.36 | - | 10559215
UDP-Glucuronosyltransferase 1-10 Precursor, Microsomal | All-Trans-Retinoate + Uridine-5'-Diphosphate-Glucuronate => Uridine Diphosphate + Retinoyl Glucuronide | endoplasmic reticulum | 2.4.1.17 | UGT1A10 or UGT1A8 | 15117964, 9295054
Retinal:NAD+ Oxidoreductase | H2O + NAD+ + Retinal => 2 H+ + NADH + All-Trans-Retinoate | endoplasmic reticulum | 1.2.1.36 | ALDH1A2 or ALDH1A1 | -
Alcohol Dehydrogenase | NAD+ + Retinol => H+ + NADH + Retinal | endoplasmic reticulum | 1.1.1.1, 1.1.1.105 | HSD17B6 or RDH5 or ADHFE1 or SDR16C5 or ADH6 or ADH1A or ADH7 or ADH1B or ADH5 or ADH4 or ADH1C | -
Lecithin Retinol Acyltransferase | Phosphatidylcholine + Retinol => 1-Acyl-Sn-Glycero-3-Phosphocholine + Fatty Acid Retinol | cytosol | - | LRAT | 14596594, 1503811, 15474300
Retinyl Ester Hydrolase | H2O + Fatty Acid Retinol => H+ + R Total 2 Position + Retinol | cytosol | - | PNPLA4 | 1503811, 15955102
Retinol Dehydrogenase (All-Trans, NADPH) | NADP+ + Retinol => H+ + NADPH + Retinal | cytosol | 1.1.1.105 | RDH10 or RDH13 or RDH12 or RDH11 or SDR16C5 or RDH14 or RDH8 | 12226107, 12372410, 12407145, 1503811, 15258582, 15322982
Retinol Acyltransferase | R Total 2 Coenzyme A + Retinol => CoA + Fatty Acid Retinol | cytosol | 2.3.1.76 | - | 1503811
Retinol Isomerase (11-Cis) | Retinol <=> 11-Cis-Retinol | cytosol | 5.2.1.7 | - | 1503811
Lecithin Retinol Acyltransferase (11-Cis) | Phosphatidylcholine + 11-Cis-Retinol => 1-Acyl-Sn-Glycero-3-Phosphocholine + Fatty Acid 11-Cis-Retinol | cytosol | 1.14.14.1 | - | 1503811
Retinyl Ester Hydrolase (11-Cis) | H2O + Fatty Acid 11-Cis-Retinol => H+ + R Total 2 Position + 11-Cis-Retinol | cytosol | - | - | 1503811
Retinol Dehydrogenase (11-Cis, NADPH) | NADP+ + 11-Cis-Retinol => H+ + NADPH + 11-Cis-Retinal | cytosol | 1.1.1.105 | RDH13 or RDH12 or RDH11 or RDH14 or SDR16C5 | 12226107, 12372410, 1503811, 15258582, 15322982
Retinol Isomerase (9-Cis) | Retinol <=> 9-Cis-Retinol | cytosol | 5.2.1.7 | - | 1503811
Lecithin Retinol Acyltransferase (9-Cis) | Phosphatidylcholine + 9-Cis-Retinol => 1-Acyl-Sn-Glycero-3-Phosphocholine + Fatty Acid 9-Cis-Retinol | cytosol | 5.4.99.7 | - | 1503811
Retinyl Ester Hydrolase (9-Cis) | H2O + Fatty Acid 9-Cis-Retinol => H+ + R Total 2 Position + 9-Cis-Retinol | cytosol | - | - | 1503811
Retinol Dehydrogenase (9-Cis, NADPH) | NADP+ + 9-Cis-Retinol => H+ + NADPH + All-Trans-Retinal | cytosol | 1.1.1.105 | SDR16C5 or RDH13 or RDH12 or RDH11 or RDH14 or RDH8 | 12226107, 12372410, 12435598, 1503811, 15258582, 15322982
Retinol Isomerase (13-Cis) | Retinol <=> 13-Cis-Retinol | cytosol | 5.2.1.7 | - | 11606944
Retinol Dehydrogenase (13-Cis, NADH) | NAD+ + 13-Cis-Retinol <=> H+ + NADH + 13-Cis-Retinal | cytosol | 1.1.1.105 | RDH5 | 9115228
Retinal Dehydrogenase | H2O + NAD+ + 13-Cis-Retinal => 2 H+ + NADH + 13-Cis-Retinoate | cytosol | - | - | 11606944
Retinal Dehydrogenase (NADPH) | H2O + NADP+ + 13-Cis-Retinal => 2 H+ + NADPH + 13-Cis-Retinoate | cytosol | - | - | 11606944

Genes: BCO1, LRAT, GSTM1, RDH5, RDH16, RDH10, RDH13, RDH12, RDH11, SDR16C5, RDH14, RDH8, PNPLA4, UGT1A10, UGT1A8, UGT1A9, UGT2B11, UGT2B17, UGT2B4, UGT1A6, UGT1A4, UGT1A3, UGT1A5, UGT2B10, UGT2B15, UGT2B28, UGT1A7, UGT1A1, DHRS9, DHRS3, HSD17B6, ADHFE1, ADH6, ADH1A, ADH7, ADH1B, ADH5, ADH4, ADH1C, ALDH1A2, ALDH1A1